A KEGG organism pathway
Organism: Klebsiella pneumoniae subsp. rhinoscleromatis SB3432 (Prokaryotes > Bacteria > Enterobacteria > Klebsiella)
Projected from a reference pathway through KEGG orthologs, so not all of it need apply to this organism.

Reactions:
* UDP-N-acetyl-alpha-D-glucosamine => UDP-N-acetyl-3-(1-carboxyvinyl)-D-glucosamine. Phosphoenolpyruvate + UDP-N-acetyl-alpha-D-glucosamine <=> UDP-N-acetyl-3-(1-carboxyvinyl)-D-glucosamine + Orthophosphate (R00660, EC 2.5.1.7). Catalysed by UDP-N-acetylglucosamine 1-carboxyvinyltransferase: murA (KPR_4791).
* UDP-N-acetyl-3-(1-carboxyvinyl)-D-glucosamine => UDP-N-acetylmuramate. UDP-N-acetylmuramate + NAD+ <=> UDP-N-acetyl-3-(1-carboxyvinyl)-D-glucosamine + NADH + H+ (R03191, EC 1.3.1.98). Catalysed by UDP-N-acetylmuramate dehydrogenase: murB (KPR_0295).
* UDP-N-acetylmuramate => UDP-N-acetylmuramoyl-L-alanine. ATP + UDP-N-acetylmuramate + L-Alanine <=> ADP + Orthophosphate + UDP-N-acetylmuramoyl-L-alanine (R03193, EC 6.3.2.8). Catalysed by UDP-N-acetylmuramate--alanine ligase: murC (KPR_1023).
* UDP-N-acetylmuramoyl-L-alanine => UDP-N-acetylmuramoyl-L-alanyl-D-glutamate. ATP + UDP-N-acetylmuramoyl-L-alanine + D-Glutamate <=> ADP + Orthophosphate + UDP-N-acetylmuramoyl-L-alanyl-D-glutamate (R02783, EC 6.3.2.9). Catalysed by UDP-N-acetylmuramoylalanine--D-glutamate ligase: murD (KPR_1020).
* UDP-N-acetylmuramoyl-L-alanyl-gamma-D-glutamyl-L-lysine + D-Alanyl-D-alanine => UDPMurNAc(oyl-L-Ala-D-gamma-Glu-L-Lys-D-Ala-D-Ala). ATP + UDP-N-acetylmuramoyl-L-alanyl-gamma-D-glutamyl-L-lysine + D-Alanyl-D-alanine <=> ADP + Orthophosphate + UDPMurNAc(oyl-L-Ala-D-gamma-Glu-L-Lys-D-Ala-D-Ala) (R04573, EC 6.3.2.10). Catalysed by UDP-N-acetylmuramoyl-tripeptide--D-alanyl-D-alanine ligase: murF (KPR_1018).
* UDPMurNAc(oyl-L-Ala-D-gamma-Glu-L-Lys-D-Ala-D-Ala) + di-trans,poly-cis-Undecaprenyl phosphate => MurAc(oyl-L-Ala-D-gamma-Glu-L-Lys-D-Ala-D-Ala)-diphospho-undecaprenol. UDPMurNAc(oyl-L-Ala-D-gamma-Glu-L-Lys-D-Ala-D-Ala) + di-trans,poly-cis-Undecaprenyl phosphate <=> UMP + MurAc(oyl-L-Ala-D-gamma-Glu-L-Lys-D-Ala-D-Ala)-diphospho-undecaprenol (R05629, EC 2.7.8.13). Catalysed by phospho-N-acetylmuramoyl-pentapeptide-transferase: mraY (KPR_1019).
* MurAc(oyl-L-Ala-D-gamma-Glu-L-Lys-D-Ala-D-Ala)-diphospho-undecaprenol => Undecaprenyl-diphospho-N-acetylmuramoyl-(N-acetylglucosamine)-L-alanyl-gamma-D-glutamyl-L-lysyl-D-alanyl-D-alanine. MurAc(oyl-L-Ala-D-gamma-Glu-L-Lys-D-Ala-D-Ala)-diphospho-undecaprenol + UDP-N-acetyl-alpha-D-glucosamine <=> Undecaprenyl-diphospho-N-acetylmuramoyl-(N-acetylglucosamine)-L-alanyl-gamma-D-glutamyl-L-lysyl-D-alanyl-D-alanine + UDP (R05662, EC 2.4.1.227). Catalysed by UDP-N-acetylglucosamine--N-acetylmuramyl-(pentapeptide) pyrophosphoryl-undecaprenol N-acetylglucosamine transferase: murG (KPR_1022).
* UDP-N-acetylmuramoyl-L-alanyl-D-glutamate => UDP-N-acetylmuramoyl-L-alanyl-gamma-D-glutamyl-meso-2,6-diaminopimelate. ATP + UDP-N-acetylmuramoyl-L-alanyl-D-glutamate + meso-2,6-Diaminoheptanedioate <=> ADP + Orthophosphate + UDP-N-acetylmuramoyl-L-alanyl-gamma-D-glutamyl-meso-2,6-diaminopimelate (R02788, EC 6.3.2.13). Catalysed by UDP-N-acetylmuramoyl-L-alanyl-D-glutamate--2,6-diaminopimelate ligase: murE (KPR_1017).
* UDP-N-acetylmuramoyl-L-alanyl-gamma-D-glutamyl-meso-2,6-diaminopimelate + D-Alanyl-D-alanine => UDP-N-acetylmuramoyl-L-alanyl-D-glutamyl-6-carboxy-L-lysyl-D-alanyl-D-alanine. ATP + UDP-N-acetylmuramoyl-L-alanyl-gamma-D-glutamyl-meso-2,6-diaminopimelate + D-Alanyl-D-alanine <=> ADP + Orthophosphate + UDP-N-acetylmuramoyl-L-alanyl-D-glutamyl-6-carboxy-L-lysyl-D-alanyl-D-alanine (R04617, EC 6.3.2.10). Catalysed by UDP-N-acetylmuramoyl-tripeptide--D-alanyl-D-alanine ligase: murF.
* UDP-N-acetylmuramoyl-L-alanyl-D-glutamyl-6-carboxy-L-lysyl-D-alanyl-D-alanine + di-trans,poly-cis-Undecaprenyl phosphate => Undecaprenyl-diphospho-N-acetylmuramoyl-L-alanyl-D-glutamyl-meso-2,6-diaminopimeloyl-D-alanyl-D-alanine. UDP-N-acetylmuramoyl-L-alanyl-D-glutamyl-6-carboxy-L-lysyl-D-alanyl-D-alanine + di-trans,poly-cis-Undecaprenyl phosphate <=> UMP + Undecaprenyl-diphospho-N-acetylmuramoyl-L-alanyl-D-glutamyl-meso-2,6-diaminopimeloyl-D-alanyl-D-alanine (R05630, EC 2.7.8.13). Catalysed by phospho-N-acetylmuramoyl-pentapeptide-transferase: mraY.
* Undecaprenyl-diphospho-N-acetylmuramoyl-L-alanyl-D-glutamyl-meso-2,6-diaminopimeloyl-D-alanyl-D-alanine => Undecaprenyl-diphospho-N-acetylmuramoyl-(N-acetylglucosamine)-L-alanyl-D-glutamyl-meso-2,6-diaminopimeloyl-D-alanyl-D-alanine. Undecaprenyl-diphospho-N-acetylmuramoyl-L-alanyl-D-glutamyl-meso-2,6-diaminopimeloyl-D-alanyl-D-alanine + UDP-N-acetyl-alpha-D-glucosamine <=> Undecaprenyl-diphospho-N-acetylmuramoyl-(N-acetylglucosamine)-L-alanyl-D-glutamyl-meso-2,6-diaminopimeloyl-D-alanyl-D-alanine + UDP (R05032, EC 2.4.1.227). Catalysed by UDP-N-acetylglucosamine--N-acetylmuramyl-(pentapeptide) pyrophosphoryl-undecaprenol N-acetylglucosamine transferase: murG.
* UDP-N-acetyl-3-(1-carboxyvinyl)-D-glucosamine => UDP-N-acetylmuramate. UDP-N-acetylmuramate + NADP+ <=> UDP-N-acetyl-3-(1-carboxyvinyl)-D-glucosamine + NADPH + H+ (R03192, EC 1.3.1.98). Catalysed by UDP-N-acetylmuramate dehydrogenase: murB.
* D-Alanine <=> D-Alanyl-D-alanine. ATP + 2 D-Alanine <=> ADP + Orthophosphate + D-Alanyl-D-alanine (R01150, EC 6.3.2.4). Catalysed by D-alanine-D-alanine ligase: ddl (KPR_1024), ddlA (KPR_4402).
* trans,trans-Farnesyl diphosphate => di-trans,poly-cis-Undecaprenyl diphosphate. trans,trans-Farnesyl diphosphate + 8 Isopentenyl diphosphate <=> di-trans,poly-cis-Undecaprenyl diphosphate + 8 Diphosphate (R06447, EC 2.5.1.31). Catalysed by undecaprenyl diphosphate synthase: uppS (KPR_1118).
* di-trans,poly-cis-Undecaprenyl diphosphate => di-trans,poly-cis-Undecaprenyl phosphate. di-trans,poly-cis-Undecaprenyl diphosphate + H2O <=> di-trans,poly-cis-Undecaprenyl phosphate + Orthophosphate (R05627, EC 3.6.1.27). Catalysed by undecaprenyl-diphosphatase: uppP (KPR_4493); undecaprenyl-diphosphatase: ybjG (KPR_3711), unnamed protein product (KPR_3719).

Other genes on the map:
* mtgA (KPR_4809): highly similar to monofunctional biosynthetic peptidoglycan transglycosylase from Klebsiella oxytoca (sp|Q48465) [K03814; EC 2.4.99.28]
* unnamed protein product (KPR_0702): highly similar to penicillin-binding protein 1A from Escherichia coli O6 (tr|Q8FCV2) [K05366; EC 2.4.99.28, 3.4.16.4]
* mrcB (KPR_1095): highly similar to penicillin-binding protein 1B from Escherichia coli O6 (tr|Q8FL20) [K05365; EC 2.4.99.28, 3.4.16.4]
* pbpC (KPR_1426): highly similar to penicillin-binding protein 1C from Escherichia coli strain K12 (sp|P76577) [K05367; EC 2.4.99.28]
* unnamed protein product (KPR_2413): highly similar to N-terminal region of penicillin-binding protein 2 from Serratia odorifera (tr|D4E673) [K05515; EC 3.4.16.4]
* mrdA (KPR_3908): highly similar to transpeptidase involved in peptidoglycan synthesis (penicillin-binding protein 2) from Escherichia coli strain K12 - MC4100 - BW2952 (tr|C4ZWC2) [K05515; EC 3.4.16.4]
* ftsI (KPR_1016): highly similar to peptidoglycan synthetase (penicillin-binding protein 3) from Escherichia coli O44:H18 (tr|D3H465) [K03587; EC 3.4.16.4]
* ftsI (KPR_3251): highly similar to penicillin-binding protein-3 from Salmonella choleraesuis (tr|Q57NH5) [K03587; EC 3.4.16.4]
* unnamed protein product (KPR_3911): highly similar to serine-type D-Ala-D-Ala carboxypeptidase from Escherichia coli strain ATCC 33849 - DSM 4235 - NCIB 12045 - K12 - DH1 (tr|C9R190) [K07258; EC 3.4.16.4]
* dacD (KPR_1634): highly similar to D-alanyl-D-alanine carboxypeptidase DacD from Salmonella tiphimurium (sp|P37604) [K07258; EC 3.4.16.4]
* unnamed protein product (KPR_3713): highly similar to D-alanyl-D-alanine carboxypeptidase fraction A from Escherichia coli B354 (tr|D6J8F1) [K07258; EC 3.4.16.4]
* dacB (KPR_4785): highly similar to D-alanyl-D-alanine carboxypeptidase DacB from Escherichia coli strain K12 (sp|P24228|) [K07259; EC 3.4.16.4, 3.4.21.-]

Name of this pathway: Peptidoglycan biosynthesis - Klebsiella pneumoniae subsp. rhinoscleromatis SB3432
KEGG pathway kpr00550
Class: Metabolism > Glycan biosynthesis and metabolism

Peptidoglycan is a macromolecule made of long aminosugar strands cross-linked by short peptides. It forms the cell wall in bacteria surrounding the cytoplasmic membrane. The glycan strands are typically comprised of repeating N-acetylglucosamine (GlcNAc) and N-acetylmuramic acid (MurNAc) disaccharides. Each MurNAc is linked to a peptide of three to five amino acid residues. Disaccharide subunits are first assembled on the cytoplasmic side of the bacterial membrane on a polyisoprenoid anchor (lipid I and II). Polymerization of disaccharide subunits by transglycosylases and cross-linking of glycan strands by transpeptidases occur on the other side of the membrane. Bacterial cell wall biosynthesis inhibitors form a major class of antibiotics.
